Transport of unknown mechanism in Limosilactobacillus vaginalis
Subsystem of GEM_coregene_L_vaginalis_in_MRS (Wannesvb/2025_GEMS_syncom_vagina), a genome-scale metabolic model of Limosilactobacillus vaginalis. It holds 4 reactions.
The model file names no subsystems; reactions are grouped by the subsystem or pathway that their identifiers have in BiGG, VMH, KEGG or MetaCyc, so a group may be only a fragment of its pathway.

Boundary reactions, cytosol, both ways: Biotin.

Boundary reactions, extracellular space, both ways: (R)-Pantothenate; Succinate; Trimethylamine.